Pathway: 2-Oxocarboxylic acid metabolism - Alteromonas sp. BL110
KEGG pathway alta01210
Organism: Alteromonas sp. BL110 (Prokaryotes > Bacteria > other Gammaproteobacteria > Alteromonas)
Projected from a reference pathway through KEGG orthologs, so not all of it need apply to this organism.
Only part of this genome's gene assignments is listed here.
Class: Pathway map

2-Oxocarboxylic acids, also called 2-oxo acids and alpha-keto acids, are the most elementary set of metabolites that includes pyruvate (2-oxopropanoate), 2-oxobutanoate, oxaloacetate (2-oxosuccinate) and 2-oxoglutarate. This diagram illustrates the architecture of chain extension and modification reaction modules for 2-oxocarboxylic acids. The chain extension module RM001 is a tricarboxylic pathway where acetyl-CoA derived carbon is used to extend the chain length by one. The chain modification modules RM002 (including RM032) and RM033, together with a reductive amination step (RC00006 or RC00036), generate basic and branched-chain amino acids, respectively. The modification module RM030 is used in the biosynthesis of glucosinolates, a class of plant secondary metabolites, for conversion to oxime followed by addition of thio-glucose moiety. Furthermore, the chain extension from 2-oxoadipate to 2-oxosuberate is followed by coenzyme B biosynthesis in methonogenic archaea.

Citrate cycle, first carbon oxidation, oxaloacetate => 2-oxoglutarate (module M00010, complete in this genome):
1) Oxaloacetate + Acetyl-CoA => Citrate. Citrate + CoA <=> Acetyl-CoA + H2O + Oxaloacetate (R00351, EC 2.3.3.5). Catalysed by 2-methylcitrate synthase: D1814_12150.
2) Citrate => Isocitrate. Citrate <=> cis-Aconitate + H2O (R01325, EC 4.2.1.3). Catalysed by aconitate hydratase A / 2-methylisocitrate dehydratase: acnA (D1814_05920). Then: Isocitrate <=> cis-Aconitate + H2O (R01900, EC 4.2.1.3). Catalysed by aconitate hydratase A / 2-methylisocitrate dehydratase: acnA. Alternatively: Citrate <=> Isocitrate (R01324, EC 4.2.1.3). Catalysed by aconitate hydratase A / 2-methylisocitrate dehydratase: acnA.
3) Isocitrate => 2-Oxoglutarate. Isocitrate + NADP+ <=> Oxalosuccinate + NADPH + H+ (R01899, EC 1.1.1.42). Catalysed by isocitrate dehydrogenase: D1814_18435. Then: Oxalosuccinate <=> 2-Oxoglutarate + CO2 (R00268, EC 1.1.1.42). Catalysed by isocitrate dehydrogenase: D1814_18435. Alternatively: Isocitrate + NADP+ <=> 2-Oxoglutarate + CO2 + NADPH + H+ (R00267, EC 1.1.1.42). Catalysed by isocitrate dehydrogenase: D1814_18435.

Leucine biosynthesis, 2-oxoisovalerate => 2-oxoisocaproate (module M00432, complete in this genome):
1) 3-Methyl-2-oxobutanoic acid + Acetyl-CoA => alpha-Isopropylmalate. alpha-Isopropylmalate + CoA <=> Acetyl-CoA + 3-Methyl-2-oxobutanoic acid + H2O (R01213, EC 2.3.3.13). Catalysed by 2-isopropylmalate synthase: D1814_03430.
2) alpha-Isopropylmalate => (2R,3S)-3-Isopropylmalate. alpha-Isopropylmalate <=> 2-Isopropylmaleate + H2O (R03968, EC 4.2.1.33). Catalysed by 3-isopropylmalate/(R)-2-methylmalate dehydratase large subunit: leuC (D1814_03440); 3-isopropylmalate/(R)-2-methylmalate dehydratase small subunit: leuD (D1814_03445). Then: (2R,3S)-3-Isopropylmalate <=> 2-Isopropylmaleate + H2O (R04001, EC 4.2.1.33). Catalysed by 3-isopropylmalate/(R)-2-methylmalate dehydratase large subunit: leuC; 3-isopropylmalate/(R)-2-methylmalate dehydratase small subunit: leuD.
3) (2R,3S)-3-Isopropylmalate => 4-Methyl-2-oxopentanoate. (2R,3S)-3-Isopropylmalate + NAD+ <=> (2S)-2-Isopropyl-3-oxosuccinate + NADH + H+ (R04426, EC 1.1.1.85). Catalysed by 3-isopropylmalate dehydrogenase: leuB (D1814_03435). Then: 4-Methyl-2-oxopentanoate + CO2 <=> (2S)-2-Isopropyl-3-oxosuccinate (R01652). Non-enzymatic.

Isoleucine biosynthesis, pyruvate => 2-oxobutanoate (module M00535, partly present):
1) Pyruvate => (R)-2-Methylmalate. Reaction R07399.
2) (R)-2-Methylmalate => 2-Methylmaleate. (R)-2-Methylmalate <=> 2-Methylmaleate + H2O (R03896, EC 4.2.1.35). Catalysed by 3-isopropylmalate/(R)-2-methylmalate dehydratase large subunit: leuC; 3-isopropylmalate/(R)-2-methylmalate dehydratase small subunit: leuD.
3) 2-Methylmaleate => D-erythro-3-Methylmalate. 2-Methylmaleate + H2O <=> D-erythro-3-Methylmalate (R03898, EC 4.2.1.35). Catalysed by 3-isopropylmalate/(R)-2-methylmalate dehydratase large subunit: leuC; 3-isopropylmalate/(R)-2-methylmalate dehydratase small subunit: leuD.
4) D-erythro-3-Methylmalate => 2-Oxobutanoate. 2-Oxobutanoate + CO2 + NADH + H+ <=> D-erythro-3-Methylmalate + NAD+ (R00994, EC 1.1.1.85). Catalysed by 3-isopropylmalate dehydrogenase: leuB.

Further reactions:
  Pyruvate => (S)-2-Acetolactate. (S)-2-Acetolactate + CO2 <=> 2 Pyruvate (R00226, EC 2.2.1.6). Catalysed by acetolactate synthase I/III small subunit: D1814_05315.
  3-Methyl-2-oxobutanoic acid <=> L-Valine. L-Valine + 2-Oxoglutarate <=> 3-Methyl-2-oxobutanoic acid + L-Glutamate (R01214, EC 2.6.1.42). Catalysed by branched-chain amino acid aminotransferase: D1814_05935.
  2-Oxobutanoate => (S)-2-Aceto-2-hydroxybutanoate. Pyruvate + 2-Oxobutanoate <=> (S)-2-Aceto-2-hydroxybutanoate + CO2 (R08648, EC 2.2.1.6). Catalysed by acetolactate synthase I/III small subunit: D1814_05315.
  (S)-3-Methyl-2-oxopentanoic acid <=> L-Isoleucine. L-Isoleucine + 2-Oxoglutarate <=> (S)-3-Methyl-2-oxopentanoic acid + L-Glutamate (R02199, EC 2.6.1.42). Catalysed by branched-chain amino acid aminotransferase: D1814_05935.
  N-Acetyl-L-glutamate => N-Acetyl-L-glutamate 5-phosphate. ATP + N-Acetyl-L-glutamate <=> ADP + N-Acetyl-L-glutamate 5-phosphate (R02649, EC 2.7.2.8). Catalysed by acetylglutamate kinase: argB (D1814_05475).
  L-Aspartate => 4-Phospho-L-aspartate. ATP + L-Aspartate <=> ADP + 4-Phospho-L-aspartate (R00480, EC 2.7.2.4). Catalysed by aspartate kinase: lysC (D1814_04170).
  4-Phospho-L-aspartate => L-Aspartate 4-semialdehyde. L-Aspartate 4-semialdehyde + Orthophosphate + NADP+ <=> 4-Phospho-L-aspartate + NADPH + H+ (R02291, EC 1.2.1.11). Catalysed by aspartate-semialdehyde dehydrogenase: asd (D1814_01525), D1814_15130.
  2-Oxoglutarate => Succinyl-CoA. 2-Oxoglutarate + CoA + NAD+ <=> Succinyl-CoA + CO2 + NADH + H+ (R08549, EC 1.2.1.105). Catalysed by 2-oxoglutarate dehydrogenase E1 component: sucA (D1814_17830); dihydrolipoyl dehydrogenase: lpdA (D1814_12820).
  2-Oxoadipate => Glutaryl-CoA. 2-Oxoadipate + CoA + NAD+ <=> Glutaryl-CoA + CO2 + NADH + H+ (R01933, EC 1.2.1.-). Catalysed by dihydrolipoyl dehydrogenase: lpdA.
  Pyruvate => Acetyl-CoA. Pyruvate + CoA + NAD+ <=> Acetyl-CoA + CO2 + NADH + H+ (R00209, EC 1.2.1.104). Catalysed by pyruvate dehydrogenase E1 component: aceE (D1814_12810); dihydrolipoyl dehydrogenase: lpdA.
  3-Methyl-2-oxobutanoic acid => 2-Methylpropanoyl-CoA. 3-Methyl-2-oxobutanoic acid + CoA + NAD+ <=> 2-Methylpropanoyl-CoA + CO2 + NADH + H+ (R01210, EC 1.2.1.25). Catalysed by dihydrolipoyl dehydrogenase: lpdA.
  2-Oxobutanoate <=> (S)-2-Aminobutanoate. (S)-2-Aminobutanoate + 2-Oxoglutarate <=> 2-Oxobutanoate + L-Glutamate (R10991, EC 2.6.1.42). Catalysed by branched-chain amino acid aminotransferase: D1814_05935.
  (S)-3-Methyl-2-oxopentanoic acid => (S)-2-Methylbutanoyl-CoA. (S)-3-Methyl-2-oxopentanoic acid + CoA + NAD+ <=> (S)-2-Methylbutanoyl-CoA + CO2 + NADH + H+ (R03171, EC 1.2.1.25). Catalysed by dihydrolipoyl dehydrogenase: lpdA.
  alpha-Isopropylmalate => (2R,3S)-3-Isopropylmalate. (2R,3S)-3-Isopropylmalate <=> alpha-Isopropylmalate (R10170, EC 4.2.1.33). Catalysed by 3-isopropylmalate/(R)-2-methylmalate dehydratase large subunit: leuC; 3-isopropylmalate/(R)-2-methylmalate dehydratase small subunit: leuD.
  (2R,3S)-3-Isopropylmalate => 4-Methyl-2-oxopentanoate. (2R,3S)-3-Isopropylmalate + NAD+ <=> 4-Methyl-2-oxopentanoate + CO2 + NADH + H+ (R10052, EC 1.1.1.85). Catalysed by 3-isopropylmalate dehydrogenase: leuB.
  4-Methyl-2-oxopentanoate <=> L-Leucine. L-Leucine + 2-Oxoglutarate <=> 4-Methyl-2-oxopentanoate + L-Glutamate (R01090, EC 2.6.1.42). Catalysed by branched-chain amino acid aminotransferase: D1814_05935.
  4-Methyl-2-oxopentanoate => 3-Methylbutanoyl-CoA. 4-Methyl-2-oxopentanoate + CoA + NAD+ <=> 3-Methylbutanoyl-CoA + CO2 + NADH + H+ (R01651, EC 1.2.1.25). Catalysed by dihydrolipoyl dehydrogenase: lpdA.
  2-(2'-Methylthio)ethylmalic acid <=> 3-(2'-Methylthio)ethylmalic acid (R08620, EC 4.2.1.170). Catalysed by 3-isopropylmalate/(R)-2-methylmalate dehydratase large subunit: leuC.
  Links 2-Oxo-5-methylthiopentanoic acid and Homomethionine. 2-Oxo-5-methylthiopentanoic acid + L-Amino acid <=> Homomethionine + 2-Oxo acid (R08622, EC 2.6.1.-). Catalysed by branched-chain amino acid aminotransferase: D1814_05935.
  2-(3'-Methylthio)propylmalic acid <=> 3-(3'-Methylthio)propylmalic acid (R08624, EC 4.2.1.170). Catalysed by 3-isopropylmalate/(R)-2-methylmalate dehydratase large subunit: leuC.
  Links 2-Oxo-6-methylthiohexanoic acid and Dihomomethionine. 2-Oxo-6-methylthiohexanoic acid + L-Amino acid <=> Dihomomethionine + 2-Oxo acid (R08626, EC 2.6.1.-). Catalysed by branched-chain amino acid aminotransferase: D1814_05935.
  2-(4'-Methylthio)butylmalic acid <=> 3-(4'-Methylthio)butylmalic acid (R08628, EC 4.2.1.170). Catalysed by 3-isopropylmalate/(R)-2-methylmalate dehydratase large subunit: leuC.
  2-(5'-Methylthio)pentylmalic acid <=> 3-(5'-Methylthio)pentylmalic acid (R08634, EC 4.2.1.170). Catalysed by 3-isopropylmalate/(R)-2-methylmalate dehydratase large subunit: leuC.
  2-(6'-Methylthio)hexylmalic acid <=> 3-(6'-Methylthio)hexylmalic acid (R08641, EC 4.2.1.170). Catalysed by 3-isopropylmalate/(R)-2-methylmalate dehydratase large subunit: leuC.
  2-(7'-Methylthio)heptylmalic acid <=> 3-(7'-Methylthio)heptylmalic acid (R08645, EC 4.2.1.170). Catalysed by 3-isopropylmalate/(R)-2-methylmalate dehydratase large subunit: leuC.

Modules complete in this genome:
  Valine/isoleucine biosynthesis, pyruvate => valine / 2-oxobutanoate => isoleucine (M00019)
  Citrate cycle, first carbon oxidation, oxaloacetate => 2-oxoglutarate (M00010)
  Citrate cycle, second carbon oxidation, 2-oxoglutarate => oxaloacetate (M00011)
  Leucine biosynthesis, 2-oxoisovalerate => 2-oxoisocaproate (M00432)
